Pyrimidine catabolism in Escherichia coli p0305293 8
Subsystem of AGORA2 Escherichia coli p0305293 8, a genome-scale metabolic model of Escherichia coli p0305293 8, version 2.01. It holds 12 reactions and 7 genes.

1. Cytosine Deaminase (CSND), EC 3.5.4.1
   cytosine + H2O + H+ → Ammonium + uracil  (cytosol)
   Genes: ECP03052938_RS03815

2. Pyrimidine-Nucleoside Phosphorylase (Uracil) (PYNP2r), EC 2.4.2.2, 2.4.2.3
   phosphate + Uridine ⇌ alpha-D-Ribose 1-phosphate + uracil  (cytosol)
   Genes: ECP03052938_RS22925

3. DUTP Diphosphatase (DUTPDP), EC 3.6.1.-, 3.6.1.23, 3.6.1.9
   dUTP + H2O → dUMP + H+ + Diphosphate  (cytosol)
   Genes: ECP03052938_RS21895

4. 5-Nucleotidase (dUMP) (NTD1), EC 3.1.3.5, 3.1.3.89
   dUMP + H2O → Deoxyuridine + phosphate  (cytosol)
   Genes: ECP03052938_RS04525 or ECP03052938_RS16965

5. 5-Methylcytosine aminohydrolase (MCSNAH1r), EC 3.5.4.1
   5-Methylcytosine + H2O + H+ → Ammonium + Thymine  (cytosol)
   Genes: ECP03052938_RS03815

6. Thymidine Phosphorylase (TMDPP), EC 2.4.2.2, 2.4.2.4
   phosphate + Thymidine ⇌ 2-Deoxy-D-ribose 1-phosphate + Thymine  (cytosol)
   Genes: ECP03052938_RS26070

7. 5-Nucleotidase (UMP) (NTD2), EC 3.1.3.5
   H2O + UMP → phosphate + Uridine  (cytosol)
   Genes: ECP03052938_RS04525

8. 5-Nucleotidase (dCMP) (NTD3), EC 3.1.3.5, 3.1.3.89
   dCMP + H2O → Deoxycytidine + phosphate  (cytosol)
   Genes: ECP03052938_RS04525

9. Deoxycytidine Deaminase (DCYTD), EC 3.5.4.5
   Deoxycytidine + H2O + H+ → Deoxyuridine + Ammonium  (cytosol)
   Genes: ECP03052938_RS13955

10. 5-Nucleotidase (CMP) (NTD4), EC 3.1.3.5, 3.1.3.91
   CMP + H2O → Cytidine + phosphate  (cytosol)
   Genes: ECP03052938_RS04525

11. Cytidine Deaminase (CYTD), EC 3.5.4.5
   Cytidine + H2O + H+ → Ammonium + Uridine  (cytosol)
   Genes: ECP03052938_RS13955

12. 5-Nucleotidase (dTMP) (NTD5), EC 3.1.3.35, 3.1.3.5, 3.1.3.89
   dTMP + H2O → phosphate + Thymidine  (cytosol)
   Genes: ECP03052938_RS04525

Genes: ECP03052938_RS03815, ECP03052938_RS13955, ECP03052938_RS21895, ECP03052938_RS04525, ECP03052938_RS16965, ECP03052938_RS22925, ECP03052938_RS26070